One subsystem of iML1515_NMN_heterolactic_anaerobic (SystemsBioinformatics/CatProductsAnalysis), a genome-scale metabolic model of Escherichia coli str. K-12 substr. MG1655: 20 reactions and 26 genes.
The model file names no subsystems; reactions are grouped by the subsystem or pathway that their identifiers have in BiGG, VMH, KEGG or MetaCyc, so a group may be only a fragment of its pathway.

- H2O + N-Succinyl-LL-2,6-diaminoheptanedioate => LL-2,6-Diaminoheptanedioate + Succinate in the cytosol. Succinyl-diaminopimelate desuccinylase (EC 3.5.1.18), encoded by dapE. Rhea 22611, 22608; KEGG R02734; MetaNetX MNXR104300.
- LL-2,6-Diaminoheptanedioate <=> Meso-2,6-Diaminoheptanedioate in the cytosol. Diaminopimelate epimerase (EC 5.1.1.7), encoded by dapF. Rhea 15396, 15395; KEGG R02735; MetaNetX MNXR97143.
- Meso-2,6-Diaminoheptanedioate + H+ => CO2 + L-Lysine in the cytosol. Diaminopimelate decarboxylase (EC 4.1.1.20), encoded by lysA. Rhea 15101, 15104; KEGG R00451; MetaNetX MNXR97141.
- L-Lysine <=> (3S)-3,6-Diaminohexanoate in the cytosol. Lysine 2,3-aminomutase (EC 5.4.3.2), encoded by epmB. Rhea 19177, 19180; KEGG R00461; MetaNetX MNXR101254.
- H+ + L-Lysine => 1,5-Diaminopentane + CO2 in the cytosol. Lysine decarboxylase (EC 4.1.1.18), encoded by ldcC or cadA. Rhea 22353, 22354; KEGG R00462; MetaNetX MNXR101256.
- ATP + L-Homoserine => ADP + H+ + O-Phospho-L-homoserine in the cytosol. Homoserine kinase (EC 2.7.1.39), encoded by thrB. Rhea 13985, 13987; KEGG R01771; MetaNetX MNXR100737.
- H2O + O-Phospho-L-homoserine => Phosphate + L-Threonine in the cytosol. Threonine synthase (EC 4.2.3.1), encoded by thrC. Rhea 10842, 10841; KEGG R01466; MetaNetX MNXR104846.
- L-Threonine => Acetaldehyde + Glycine in the cytosol. Threonine aldolase (EC 4.1.2.5, 4.1.2.48), encoded by glyA or ltaE. Rhea 19625, 19626; KEGG R00751; MetaNetX MNXR104833.
- 2-Oxoglutarate + N-Succinyl-LL-2,6-diaminoheptanedioate <=> L-Glutamate + N-Succinyl-2-L-amino-6-oxoheptanedioate in the cytosol. Succinyldiaminopimelate transaminase (EC 2.6.1.17), encoded by argD or puuE or astC or gabT or serC. Rhea 11960, 11961; KEGG R04475; MetaNetX MNXR104301.
- L-Aspartate + ATP <=> 4-Phospho-L-aspartate + ADP in the cytosol. Aspartate kinase (EC 2.7.2.4), encoded by thrA or metL or lysC. Rhea 23779, 23777; KEGG R00480; MetaNetX MNXR96085.
- L-Aspartate 4-semialdehyde + NADP+ + Phosphate <=> 4-Phospho-L-aspartate + H+ + NADPH in the cytosol. Aspartate-semialdehyde dehydrogenase (EC 1.2.1.11), encoded by asd. Rhea 24285, 24284; KEGG R02291; MetaNetX MNXR96039.
- L-Homoserine + NADP+ <=> L-Aspartate 4-semialdehyde + H+ + NADPH in the cytosol. Homoserine dehydrogenase (NADPH) (EC 1.1.1.3), encoded by metL or thrA. Rhea 15761, 15764; KEGG R01775; MetaNetX MNXR100734.
- L-Aspartate 4-semialdehyde + Pyruvate => 2,3-Dihydrodipicolinate + 2 H2O + H+ in the cytosol. Dihydrodipicolinate synthase, encoded by dapA. Rhea 14846, 14848; MetaNetX MNXR125801.
- 2,3-Dihydrodipicolinate + H+ + NADPH => NADP+ + 2,3,4,5-Tetrahydrodipicolinate in the cytosol. Dihydrodipicolinate reductase (NADPH) (EC 1.3.1.26), encoded by dapB. MetaNetX MNXR134418.
- H2O + Succinyl-CoA + 2,3,4,5-Tetrahydrodipicolinate => CoA + N-Succinyl-2-L-amino-6-oxoheptanedioate in the cytosol. Tetrahydrodipicolinate succinylase (EC 2.3.1.117), encoded by dapD. Rhea 17325, 17327; KEGG R04365; MetaNetX MNXR104806.
- H2O + L-Threonine O-3-phosphate => Phosphate + L-Threonine in the periplasm. Phospho-L-threonine phosphatase (periplasmic) (EC 3.1.3), encoded by aphA or phoA. Rhea 30582, 30580; MetaNetX MNXR103332.
- L-Allo-threonine => Acetaldehyde + Glycine in the cytosol. L-allo-Threonine Aldolase, encoded by glyA or ltaE.
- L-Allo-threonine + NADP+ <=> L-2-Amino-3-oxobutanoate + H+ + NADPH in the cytosol. L-allo-threonine dehydrogenase (EC 1.1.1.381), encoded by ydfG. Rhea 30057, 30058; KEGG R10851; MetaNetX MNXR96121.
- L-2-Amino-3-oxobutanoate + H+ => Aminoacetone + CO2 in the cytosol. L-2-amino-3-oxobutanoate decarboxylation (spontaneous) (EC 1.1.1.381), spontaneous (no gene). Rhea 25654, 25655; KEGG R03758; MetaNetX MNXR95851.
- Aminoacetone + H+ + NADH <=> 1-Aminopropan-2-ol + NAD+ in the cytosol. Aminopropanol dehydrogenase reversible (EC 2.3.1.37, 1.1.1.75), encoded by gldA. Rhea 16520, 16519; KEGG R03759; MetaNetX MNXR95894.

Subsystem: Threonine and Lysine Metabolism